Fructose and mannose metabolism - Klebsiella sp. X13
KEGG pathway rao00051
Organism: Klebsiella sp. X13 (Prokaryotes > Bacteria > Enterobacteria > Klebsiella)
Derived from the reference map by orthology, which does not show that the pathway is active here.
Class: Metabolism > Carbohydrate metabolism

Reactions
  D-Fructose 6-phosphate <=> D-Mannose 6-phosphate. D-Mannose 6-phosphate <=> D-Fructose 6-phosphate (R00772, EC 5.3.1.8). Catalysed by mannose-6-phosphate isomerase: DSD31_11665.
  D-Fructose => D-Fructose 6-phosphate. ATP + D-Fructose <=> ADP + D-Fructose 6-phosphate (R00760, EC 2.7.1.4). Catalysed by fructokinase: DSD31_19055, DSD31_20130.
  D-Fructose 6-phosphate => D-Fructose 1,6-bisphosphate. ATP + D-Fructose 6-phosphate <=> ADP + D-Fructose 1,6-bisphosphate (R00756, EC 2.7.1.11). Catalysed by 6-phosphofructokinase 1: pfkA (DSD31_25240), DSD31_25400; 6-phosphofructokinase 2: DSD31_10450.
  D-Fructose 1,6-bisphosphate => D-Fructose 6-phosphate. D-Fructose 1,6-bisphosphate + H2O <=> D-Fructose 6-phosphate + Orthophosphate (R00762, EC 3.1.3.11). Catalysed by fructose-1,6-bisphosphatase II: glpX (DSD31_00580); fructose-1,6-bisphosphatase I: DSD31_23255.
  D-Fructose 1,6-bisphosphate <=> D-Glyceraldehyde 3-phosphate. D-Fructose 1,6-bisphosphate <=> Glycerone phosphate + D-Glyceraldehyde 3-phosphate (R01068, EC 4.1.2.13). Catalysed by fructose-bisphosphate aldolase, class II: DSD31_04190, DSD31_25385; fructose-bisphosphate aldolase, class I: DSD31_08210, DSD31_13065.
  D-Glyceraldehyde 3-phosphate <=> Glycerone phosphate (R01015, EC 5.3.1.1). Catalysed by triosephosphate isomerase (TIM): DSD31_00560.
  D-Fructose 1-phosphate <=> Glycerone phosphate + D-Glyceraldehyde (R02568, EC 4.1.2.13). Catalysed by fructose-bisphosphate aldolase, class II: DSD31_04190, DSD31_25385; fructose-bisphosphate aldolase, class I: DSD31_08210, DSD31_13065.
  D-Fructose 1-phosphate => D-Fructose 1,6-bisphosphate. ATP + D-Fructose 1-phosphate <=> ADP + D-Fructose 1,6-bisphosphate (R13203, EC 2.7.1.56). Catalysed by 1-phosphofructokinase: DSD31_07910.
  D-Fructose => D-Fructose 1-phosphate. Protein N(pi)-phospho-L-histidine + D-Fructose <=> Protein histidine + D-Fructose 1-phosphate (R03232, EC 2.7.1.202). Catalysed by fructose PTS system EIIBC or EIIC component: DSD31_07915.
  D-Mannose => D-Mannose 6-phosphate. Protein N(pi)-phospho-L-histidine + D-Mannose <=> Protein histidine + D-Mannose 6-phosphate (R02630, EC 2.7.1.191). Catalysed by mannose PTS system EIIA component: DSD31_21730; mannose PTS system EIIAB component: DSD31_09565; mannose PTS system EIIC component: DSD31_09560, DSD31_21740; mannose PTS system EIID component: DSD31_09555.
  L-Rhamnose <=> L-Rhamnulose (R02437, EC 5.3.1.14). Catalysed by L-rhamnose isomerase: rhaA (DSD31_25300).
  L-Rhamnulose => L-Rhamnulose 1-phosphate. ATP + L-Rhamnulose <=> ADP + L-Rhamnulose 1-phosphate (R03014, EC 2.7.1.5). Catalysed by rhamnulokinase: DSD31_25295.
  L-Rhamnulose 1-phosphate => (S)-Lactaldehyde + Glycerone phosphate. L-Rhamnulose 1-phosphate <=> Glycerone phosphate + (S)-Lactaldehyde (R02263, EC 4.1.2.19). Catalysed by rhamnulose-1-phosphate aldolase: DSD31_25305.
  L-Rhamnonate => 2-Dehydro-3-deoxy-L-rhamnonate. L-Rhamnonate <=> 2-Dehydro-3-deoxy-L-rhamnonate + H2O (R03774, EC 4.2.1.90). Catalysed by L-rhamnonate dehydratase: DSD31_07630.
  2-Dehydro-3-deoxy-L-rhamnonate => (S)-Lactaldehyde. 2-Dehydro-3-deoxy-L-rhamnonate <=> (S)-Lactaldehyde + Pyruvate (R02261, EC 4.1.2.53). Catalysed by 2-dehydro-3-deoxy-L-rhamnonate aldolase: DSD31_07640.
  D-Sorbitol <=> D-Fructose. D-Sorbitol + NAD+ <=> D-Fructose + NADH + H+ (R00875, EC 1.1.1.14). Catalysed by L-iditol 2-dehydrogenase: DSD31_02625.
  alpha-D-Glucose <=> D-Fructose (R00878, EC 5.3.1.5). Catalysed by xylose isomerase: xylA (DSD31_01005), DSD31_08950, xylA (DSD31_22830).
  D-Sorbitol => Sorbitol 6-phosphate. Protein N(pi)-phospho-L-histidine + D-Sorbitol <=> Protein histidine + Sorbitol 6-phosphate (R05820, EC 2.7.1.198). Catalysed by glucitol/sorbitol PTS system EIIA component: DSD31_05520, DSD31_15640; glucitol/sorbitol PTS system EIIB component: srlE (DSD31_05525); glucitol/sorbitol PTS system EIIC component: srlA (DSD31_05530).
  Sorbitol 6-phosphate <=> Sorbose 1-phosphate. Sorbitol 6-phosphate + NADP+ <=> Sorbose 1-phosphate + NADPH + H+ (R03234, EC 1.1.1.-). Catalysed by L-sorbose 1-phosphate reductase: DSD31_24345.
  Sorbitol 6-phosphate <=> D-Fructose 6-phosphate. Sorbitol 6-phosphate + NAD+ <=> D-Fructose 6-phosphate + NADH + H+ (R07133, EC 1.1.1.140). Catalysed by sorbitol-6-phosphate 2-dehydrogenase: DSD31_05515, DSD31_24320.
  L-Fucose <=> L-Fuculose (R03163, EC 5.3.1.25, 5.3.1.3). Catalysed by L-fucose/D-arabinose isomerase: fucI (DSD31_05000).
  L-Fuculose => L-Fuculose 1-phosphate. ATP + L-Fuculose <=> ADP + L-Fuculose 1-phosphate (R03241, EC 2.7.1.51). Catalysed by L-fuculokinase: DSD31_04995, DSD31_13075.
  L-Fuculose 1-phosphate => (S)-Lactaldehyde + Glycerone phosphate. L-Fuculose 1-phosphate <=> Glycerone phosphate + (S)-Lactaldehyde (R02262, EC 4.1.2.17). Catalysed by L-fuculose-phosphate aldolase: fucA (DSD31_05010).
  D-Allose => D-Allose 6-phosphate. ATP + D-Allose <=> ADP + D-Allose 6-phosphate (R03576, EC 2.7.1.55). Catalysed by allose kinase: DSD31_23930.
  D-Allose 6-phosphate <=> D-Allulose 6-phosphate (R09030, EC 5.3.1.6). Catalysed by ribose 5-phosphate isomerase B: rpiB (DSD31_15635), rpiB (DSD31_23900).
  D-Allulose 6-phosphate <=> D-Fructose 6-phosphate (R09031, EC 5.1.3.-). Catalysed by D-allulose-6-phosphate 3-epimerase: rpe (DSD31_23925).
  L-Sorbose => Sorbose 1-phosphate. Protein N(pi)-phospho-L-histidine + L-Sorbose <=> Protein histidine + Sorbose 1-phosphate (R04076, EC 2.7.1.206). Catalysed by sorbose PTS system EIIA component: DSD31_24325; sorbose PTS system EIIB component: DSD31_24330; sorbose PTS system EIIC component: DSD31_24335; sorbose PTS system EIID component: DSD31_24340.
  L-Fucose => L-Fucono-1,5-lactone. L-Fucose + NAD+ <=> L-Fucono-1,5-lactone + NADH + H+ (R08926, EC 1.1.1.122). Catalysed by D-threo-aldose 1-dehydrogenase: DSD31_08740.
  D-Mannitol 1-phosphate <=> D-Fructose 6-phosphate. D-Mannitol 1-phosphate + NAD+ <=> D-Fructose 6-phosphate + NADH + H+ (R00758, EC 1.1.1.17). Catalysed by mannitol-1-phosphate 5-dehydrogenase: DSD31_00835.
  Mannitol <=> D-Fructose. Mannitol + NAD+ <=> D-Fructose + NADH + H+ (R00868, EC 1.1.1.11). Catalysed by D-arabinitol 4-dehydrogenase: DSD31_08240.
  D-Mannitol 1-phosphate <=> Mannitol. D-Mannitol 1-phosphate + H2O <=> Mannitol + Orthophosphate (R02167, EC 3.1.3.22). Catalysed by mannitol-1-/sugar-/sorbitol-6-phosphatase: DSD31_07470; mannitol-1-/sugar-/sorbitol-6-/2-deoxyglucose-6-phosphatase: DSD31_08255, DSD31_15040.
  Mannitol => D-Mannitol 1-phosphate. Protein N(pi)-phospho-L-histidine + Mannitol <=> Protein histidine + D-Mannitol 1-phosphate (R02704, EC 2.7.1.197). Catalysed by mannitol PTS system EIIA component: DSD31_14215; mannitol PTS system EIICBA or EIICB component: DSD31_00840.

Compounds on the reference map, across all species
D-Fructose 6-phosphate; D-Fructose; GDP-mannose; Glycerone phosphate; D-Glyceraldehyde 3-phosphate; D-Mannose; (S)-Lactate; L-Sorbose; alpha-D-Glucose; D-Mannose 6-phosphate; GDP-L-fucose; D-Fructose 1,6-bisphosphate; Mannitol; (S)-Lactaldehyde; Mannan; L-Rhamnose; D-Glyceraldehyde; D-Mannose 1-phosphate; D-Mannitol 1-phosphate; beta-D-Fructose 2,6-bisphosphate; D-Sorbitol; L-Rhamnulose; GDP-D-mannuronate; L-Fucose; D-Fructose 1-phosphate; Sorbitol 6-phosphate; L-Fuculose 1-phosphate; L-Rhamnulose 1-phosphate; GDP-4-dehydro-6-deoxy-D-mannose; Fructan; D-Allose; L-Fuconate; L-Fuculose; (Alginate)n; L-Rhamnonate; L-Rhamnofuranose; 1,4-beta-D-Mannan; Sorbose 1-phosphate; D-Allose 6-phosphate; GDP-6-deoxy-D-talose; L-Fucose 1-phosphate; L-Rhamnono-1,4-lactone; GDP-6-deoxy-D-mannose; beta-D-Fructose 2-phosphate; 2-Dehydro-3-deoxy-L-fuconate; 2-Dehydro-3-deoxy-L-rhamnonate; (beta-D-Mannuronate)n; Oligouronide with 4-deoxy-alpha-L-erythro-hex-4-enopyranuronosyl group; ADP-mannose; 2-(alpha-D-Mannosyl)-3-phosphoglycerate; 2-O-(alpha-D-Mannosyl)-D-glycerate; L-Fucono-1,5-lactone; D-Allulose 6-phosphate; 2,4-Diketo-3-deoxy-L-fuconate; beta-L-Fucopyranose

Related pathways
  Glycolysis / Gluconeogenesis; Galactose metabolism; Ascorbate and aldarate metabolism; Amino sugar and nucleotide sugar metabolism; Pyruvate metabolism
